One subsystem of iS_1188 (pascalaldo/bigg_models_data), a genome-scale metabolic model of an organism or community that the file does not name: 12 reactions and 12 genes.
The model file names no subsystems; reactions are grouped by the subsystem or pathway that their identifiers have in BiGG, VMH, KEGG or MetaCyc, so a group may be only a fragment of its pathway.

- D-Glucose 6-phosphate + NADP+ ⇌ 6-phospho-D-glucono-1,5-lactone + H+ + NADPH in the cytosol. glucose 6-phosphate dehydrogenase (EC 1.1.1.363, 1.1.1.49), encoded by S1928.
- 6-phospho-D-glucono-1,5-lactone + H2O → 6-Phospho-D-gluconate + H+ in the cytosol. 6-phosphogluconolactonase (EC 3.1.1.31), encoded by S0935.
- 6-Phospho-D-gluconate → 2-Dehydro-3-deoxy-D-gluconate 6-phosphate + H2O in the cytosol. 6-phosphogluconate dehydratase (EC 4.2.1.12), encoded by S1927.
- 2-Dehydro-3-deoxy-D-gluconate 6-phosphate → Glyceraldehyde 3-phosphate + Pyruvate in the cytosol. 2-dehydro-3-deoxy-phosphogluconate aldolase (EC 4.1.2.14, 4.1.2.55), encoded by S1926.
- Glyceraldehyde 3-phosphate + Sedoheptulose 7-phosphate ⇌ D-Erythrose 4-phosphate + D-Fructose 6-phosphate in the cytosol. transaldolase (EC 2.2.1.2), encoded by S2657 or S0008.
- Sedoheptulose 1,7-bisphosphate ⇌ Dihydroxyacetone phosphate + D-Erythrose 4-phosphate in the cytosol. Sedoheptulose 1,7-bisphosphate D-glyceraldehyde-3-phosphate-lyase (EC 4.1.2, 4.1.2.13), encoded by S3110.
- D-Erythrose 4-phosphate + D-Xylulose 5-phosphate ⇌ D-Fructose 6-phosphate + Glyceraldehyde 3-phosphate in the cytosol. transketolase (EC 2.2.1.1), encoded by S2658.
- alpha-D-Ribose 5-phosphate + D-Xylulose 5-phosphate ⇌ Glyceraldehyde 3-phosphate + Sedoheptulose 7-phosphate in the cytosol. transketolase (EC 2.2.1.1), encoded by S2658.
- ATP + Sedoheptulose 7-phosphate → ADP + H+ + Sedoheptulose 1,7-bisphosphate in the cytosol. phosphofructokinase (s7p) (EC 2.7.1, 2.7.1.11), encoded by S3753.
- 6-Phospho-D-gluconate + NADP+ → CO2 + NADPH + D-Ribulose 5-phosphate in the cytosol. phosphogluconate dehydrogenase (EC 1.1.1.351, 1.1.1.44), encoded by S2212.
- D-Ribulose 5-phosphate ⇌ D-Xylulose 5-phosphate in the cytosol. ribulose 5-phosphate 3-epimerase (EC 5.1.3.1), encoded by S4358.
- alpha-D-Ribose 5-phosphate ⇌ D-Ribulose 5-phosphate in the cytosol. ribose-5-phosphate isomerase (EC 5.3.1.6), encoded by S3099.

Genes: S1926, S1927, S3110, S1928, S2212, S3753, S0935, S4358, S3099, S2657, S0008, S2658

Subsystem: Pentose phosphate pathway